Methionine and cysteine metabolism in Streptococcus mutans M21
Subsystem of AGORA2 Streptococcus mutans M21, a genome-scale metabolic model of Streptococcus mutans M21, version 2.01. It holds 25 reactions and 33 genes.

- O-Acetyl-L-homoserine + Reduced thioredoxin + thiosulfate(2-) <=> Acetate + H+ + L-homocysteine + Sulfite + Oxidized thioredoxin in the cytosol. O-Acetyl-L-homoserine acetate-lyase (EC 2.5.1.49), encoded by WP_002283599.1 or SMU62_RS06145.
- O-Acetyl-L-serine + Reduced thioredoxin + thiosulfate(2-) <=> Acetate + L-cysteine + H+ + Sulfite + Oxidized thioredoxin in the cytosol. cysteine synthase (Thiosulfate) (EC 2.5.1.47), encoded by SMU62_RS09250.
- L-cysteine + H2O => Hydrogen sulfide + Ammonium + Pyruvate in the cytosol. Cysteine Desulfhydrase (EC 4.4.1.1), encoded by SMU62_RS03470 or WP_032508131.1.
- O-Acetyl-L-homoserine + Hydrogen sulfide => Acetate + H+ + L-homocysteine in the cytosol. O-acetylhomoserine (thiol)-lyase (EC 2.5.1.49), encoded by 857133.3.665.peg.
- S-Adenosyl-L-homocysteine + H2O <=> Adenosine + L-homocysteine in the cytosol. Adenosylhomocysteinase (EC 3.3.1.1), encoded by SMU62_RS01375 or WP_002265790.1 or I6L88_RS00675.
- L-homocysteine + L-serine => L-cystathionine + H2O in the cytosol. Cystathionine Beta-Synthase (EC 4.2.1.22), encoded by 857133.3.29_5.peg.
- L-cystathionine + H2O => L-homocysteine + Ammonium + Pyruvate in the cytosol. cystathionine b-lyase (EC 4.4.1.8), encoded by 857133.3.1215_18.peg.
- S-Adenosyl-L-methionine + L-homocysteine => S-Adenosyl-L-homocysteine + H+ + L-methionine in the cytosol. homocysteine S-methyltransferase (EC 2.1.1.10), encoded by 857133.3.944.peg.
- 5 Methyltetrahydropteroyltri L glutamate + S-Adenosyl-L-homocysteine + H+ <=> S-Adenosyl-L-methionine + Tetrahydropteroyltri L glutamate in the cytosol. Methyltransferase (EC 2.1.1.-), encoded by SMU62_RS03420 or WP_002283421.1 or WP_002267760.1 or SMU62_RS08835.
- 3 S-Adenosyl-L-methionine <=> 3 5-Methylthioadenosine + 4 H+ + Nicotianamine in the cytosol. S-adenosyl-L-methionine:S-adenosyl-L-methionine 3-amino-3-carboxypropyltransferase, encoded by SMU62_RS09250.
- S-Adenosyl-L-homocysteine + H2O <=> Adenine + S-Ribosyl-L-homocysteine in the cytosol. S-adenosylhomocysteine nucleosidase reversible (EC 3.2.2.9), encoded by SMU62_RS01105 and SMU62_RS01105.
- S-Ribosyl-L-homocysteine => 4,5-dihydroxy-2,3-pentanedione + L-homocysteine in the cytosol. S-ribosylhomocysteine cleavage enzyme (EC 4.4.1.21), encoded by SMU62_RS09345.
- L-homocysteine + S-Methyl-L-methionine => H+ + 2 L-methionine in the cytosol. Homocysteine Methyltransferase (EC 2.1.1.10), encoded by SMU62_RS04810 or WP_002262819.1.
- ATP + H2O + L-methionine => S-Adenosyl-L-methionine + phosphate + Diphosphate in the cytosol. Methionine Adenosyltransferase (EC 2.5.1.6), encoded by SMU62_RS00170.
- L-Methionine Sulfoxide + Reduced thioredoxin <=> H2O + L-methionine + Oxidized thioredoxin in the cytosol. L-methionine-S-oxide reductase, reversible (EC 1.8.4.13, 1.8.4.14), encoded by SMU62_RS02385.
- 5 Methyltetrahydropteroyltri L glutamate + L-homocysteine => L-methionine + Tetrahydropteroyltri L glutamate in the cytosol. 5 methyltetrahydropteroyltriglutamate homocysteine S methyltransferase (EC 2.1.1.14), encoded by 857133.3.115_18.peg.
- 3-Sulfolactate <=> H+ + Pyruvate + Sulfite in the cytosol. 3-sulfolactate bisulfite-lyase, encoded by WP_002264964.1 or SMU62_RS02465.
- L-cysteine + O-Succinyl-L-homoserine <=> L-cystathionine + H+ + Succinate in the cytosol. O-succinylhomoserine lyase reversible (EC 4.2.99.9), encoded by WP_002265957.1 or SMU62_RS04005.
- O-Acetyl-L-serine + Hydrogen sulfide => Acetate + L-cysteine + H+ in the cytosol. cysteine synthase (EC 2.5.1.47), encoded by 857133.3.29_5.peg.
- O-Acetyl-L-homoserine + L-cysteine => Acetate + L-cystathionine + H+ in the cytosol. O-Acetyl-L-homoserine succinate-lyase (adding cysteine) (EC 2.5.1.48), encoded by 857133.3.1110.peg.
- Hydrogen sulfide + O-Succinyl-L-homoserine => H+ + L-homocysteine + Succinate in the cytosol. O-succinylhomoserine lyase (H2S), irreversible (EC 4.2.99.9), encoded by SMU62_RS06145.
- L-homoserine + Succinyl-CoA => CoA + O-Succinyl-L-homoserine in the cytosol. homoserine O-succinyltransferase (EC 2.3.1.46), encoded by 857133.3.1208.peg.
- H2O + O-Succinyl-L-homoserine => 2-Oxobutanoate + H+ + Ammonium + Succinate in the cytosol. O-succinylhomoserine lyase (elimination), encoded by WP_002265957.1 or SMU62_RS04005.
- 3-Mercaptolactate + NAD+ <=> H+ + 3-mercaptopyruvate + NADH in the cytosol. 3-Mercaptolactate:NAD+ Oxidoreductase (EC 1.1.1.27), encoded by I6L88_RS03870 or SMU62_RS06405.
- Acetyl-CoA + L-serine => O-Acetyl-L-serine + CoA in the cytosol. Serine acetyltransferase (EC 2.3.1.30), encoded by 857133.3.1334_1.peg or 857133.3.1644_3.peg.

Genes: SMU62_RS03420, WP_002283421.1, WP_002267760.1, SMU62_RS08835, SMU62_RS01375, WP_002265790.1, I6L88_RS00675, SMU62_RS01105, 857133.3.665.peg, WP_002283599.1, SMU62_RS06145, SMU62_RS09250, SMU62_RS03470, WP_032508131.1, 857133.3.29_5.peg, 857133.3.1215_18.peg, 857133.3.944.peg, SMU62_RS04810, WP_002262819.1, 857133.3.1208.peg, I6L88_RS03870, SMU62_RS06405, SMU62_RS00170, 857133.3.1110.peg, SMU62_RS02385, 857133.3.115_18.peg, SMU62_RS09345, 857133.3.1334_1.peg, 857133.3.1644_3.peg, WP_002265957.1, SMU62_RS04005, WP_002264964.1, SMU62_RS02465